SRR9275443.asm1 (Gibbons-Lab/2021_microbiome_course_data): Central Metabolism
Organism: an organism or community that the file does not name
3 reactions and 3 genes.
The model file names no subsystems; reactions are grouped by the subsystem or pathway that their identifiers have in BiGG, VMH, KEGG or MetaCyc, so a group may be only a fragment of its pathway.

reaction | equation | compartment | EC | gene rule | PMID
1,3-propanediol dehydrogenase | 3-Hydroxypropanal + H+ + NADH ⇌ 1,3-Propanediol + NAD+ | cytosol | 1.1.1.202 | k141_56_63 | -
Fumarate reductase / succinate dehydrogenase (irreversible) (periplasmic, membrane potential dissipating) | 2 H+ [periplasm] + Menaquinone 8 [cytosol] + Succinate [cytosol] → Fumarate [cytosol] + 2 H+ [cytosol] + Menaquinol 8 [cytosol] | several | - | k141_4_15 | -
Pyruvate,phosphate dikinase. | ATP + Phosphate + Pyruvate → AMP + H+ + Phosphoenolpyruvate + Diphosphate | cytosol | 2.7.9.1 | k141_27_70 | -